# Cardiolipin Biosynthesis CL(18:4(6Z,9Z,12Z,15Z)/16:0/16:0/16:1(9Z)) (SMP0219063)

Organism: Homo sapiens
Category: Metabolic

## Summary
Cardiolipin (CL) is an important component of the inner mitochondrial membrane where it constitutes about 20% of the total lipid composition. It is essential for the optimal function of numerous enzymes that are involved in mitochondrial energy metabolism (Wikipedia). Cardiolipin biosynthesis occurs mainly in the mitochondria, but there also exists an alternative synthesis route for CDP-diacylglycerol that takes place in the endoplasmic reticulum. This second route may supplement this pathway. All membrane-localized enzymes are coloured dark green in the image. First, dihydroxyacetone phosphate (or glycerone phosphate) from glycolysis is used by the cytosolic enzyme glycerol-3-phosphate dehydrogenase [NAD(+)] to synthesize sn-glycerol 3-phosphate. Second, the mitochondrial outer membrane enzyme glycerol-3-phosphate acyltransferase esterifies an acyl-group to the sn-1 position of sn-glycerol 3-phosphate to form 1-acyl-sn-glycerol 3-phosphate (lysophosphatidic acid or LPA). Third, the enzyme 1-acyl-sn-glycerol-3-phosphate acyltransferase converts LPA into phosphatidic acid (PA or 1,2-diacyl-sn-glycerol 3-phosphate) by esterifying an acyl-group to the sn-2 position of the glycerol backbone. PA is then transferred to the inner mitochondrial membrane to continue cardiolipin synthesis. Fourth, magnesium-dependent phosphatidate cytidylyltransferase catalyzes the conversion of PA into CDP-diacylglycerol. Fifth, CDP-diacylglycerol--glycerol-3-phosphate 3-phosphatidyltransferase synthesizes phosphatidylglycerophosphate (PGP). Sixth, phosphatidylglycerophosphatase and protein-tyrosine phosphatase dephosphorylates PGP to form phosphatidylglycerol (PG). Last, cardiolipin synthase catalyzes the synthesis of cardiolipin by transferring a phosphatidyl group from a second CDP-diacylglycerol to PG. It requires a divalent metal cation cofactor.

## Reactions among these elements
1. Dihydroxyacetone phosphate + NADH => Glycerol 3-phosphate + NAD; catalyst: Glycerol-3-phosphate dehydrogenase [NAD(+)], cytoplasmic (GPD1)
2. Stearidonoyl-CoA + Glycerol 3-phosphate => Coenzyme A + LysoPA(18:4(6Z,9Z,12Z,15Z)/0:0); catalyst: Glycerol-3-phosphate acyltransferase (GPAM)

## Proteins
Glycerol-3-phosphate dehydrogenase [NAD(+)], cytoplasmic (GPD1, P21695); 1-Acyl-sn-glycerol-3-phosphate acyltransferase epsilon (AGPAT5, Q9NUQ2); Phosphatidate cytidylyltransferase 2 (CDS2, O95674); CDP-diacylglycerol--glycerol-3-phosphate 3-phosphatidyltransferase, mitochondrial (PGS1, Q32NB8); Phosphatidylglycerophosphatase and protein-tyrosine phosphatase 1 (PTPMT1, Q8WUK0); Cardiolipin synthase (CRLS1, Q9UJA2); Glycerol-3-phosphate acyltransferase

## Genes in the diagram
GPAM

## Metabolites
CDP-DG(16:0/16:1(9Z)); Coenzyme A; Cytidine monophosphate; Cytidine triphosphate; Dihydroxyacetone phosphate; Glycerol 3-phosphate; Hydrogen Ion; LysoPA(18:4(6Z,9Z,12Z,15Z)/0:0); NAD; NADH; PA(18:4(6Z,9Z,12Z,15Z)/16:0); PG(16:0/16:0); Phosphate; Pyrophosphate; Stearidonoyl-CoA; Water

## References
PMID 16678169, PMID 21173190, PMID 22409430, PMID 18238778, PMID 16460752, PMID 24549054, PMID 7772607, PMID 14702039, PMID 17974005